One subsystem of AGORA 1.03 Arcobacter butzleri RM4018, a genome-scale metabolic model of Arcobacter butzleri RM4018: 11 reactions and 14 genes.

- 2 ATP + L-glutamine + Water + Bicarbonate -> 2 ADP + Carbamoyl phosphate + L-glutamate(1-) + 2 proton + hydrogenphosphate in the cytosol. Carbamoyl-Phosphate Synthase (Glutamine-Hydrolysing) (EC 6.3.5.5), encoded by 367737.4.peg.130 or 367737.4.peg.1350 or 367737.4.peg.2191.
- L-aspartate(1-) + Carbamoyl phosphate -> N-Carbamoyl-L-aspartate + proton + hydrogenphosphate in the cytosol. aspartate carbamoyltransferase (EC 2.1.3.2), encoded by 367737.4.peg.253.
- (S)-dihydroorotate + Water <-> N-Carbamoyl-L-aspartate + proton in the cytosol. Dihydroorotase (EC 3.5.2.3), encoded by 367737.4.peg.191.
- ATP + L-glutamine + Water + UTP -> ADP + CTP + L-glutamate(1-) + 2 proton + hydrogenphosphate in the cytosol. CTP Synthase (Glutamine) (EC 6.3.4.2), encoded by 367737.4.peg.2198.
- (S)-dihydroorotate + Ubiquinone-8 -> Orotate + Ubiquinol-8 in the cytosol. dihydoorotic acid dehydrogenase (quinone8), encoded by 367737.4.peg.860.
- Orotate + 5-Phospho-alpha-D-ribose 1-diphosphate -> Orotidine 5-phosphate + Diphosphate in the cytosol. Orotidine-5-phosphate pyrophosphate phosphoribosyltransferase, encoded by 367737.4.peg.2215.
- proton + Orotidine 5-phosphate -> carbon dioxide + UMP in the cytosol. Orotidine-5-Phosphate Decarboxylase (EC 4.1.1.23), encoded by 367737.4.peg.1816.
- (S)-dihydroorotate + Menaquinone 8 -> Menaquinol 8 + Orotate in the cytosol. dihydroorotic acid (menaquinone-8), encoded by 367737.4.peg.860.
- GTP + Thymidine -> dTMP + GDP + proton in the cytosol. thymidine kinase GTPThymidine, no gene assigned.
- ATP + Uridine -> ADP + proton + UMP in the cytosol. Uridine Kinase (ATP:Uridine) (EC 2.7.1.213, 2.7.1.48), no gene assigned.
- alpha-D-Ribose 5-phosphate + uracil <-> Water + Pseudouridine 5-phosphate in the cytosol. yUMP synthetase, encoded by (g.1095.peg.1889 and g.1095.peg.1476) or unknown genes and (g.1095.peg.2040 or g.1095.peg.1010) and g.1095.peg.202 and unknown genes.

Subsystem: Pyrimidine synthesis